A KEGG organism pathway
Organism: Dokdonella koreensis (Prokaryotes > Bacteria > other Gammaproteobacteria > Dokdonella) (part 6 of 7)
Genes are placed on KEGG's reference pathway by orthology. The organism may not use every step.

Further reactions:
- GTP <=> Guanosine 3'-diphosphate 5'-triphosphate. ATP + GTP <=> AMP + Guanosine 3'-diphosphate 5'-triphosphate (R00429, EC 2.7.6.5). Catalysed by GTP pyrophosphokinase: I596_3101; GTP diphosphokinase / guanosine-3',5'-bis(diphosphate) 3'-diphosphatase: I596_2674.
- Guanosine 3'-diphosphate 5'-triphosphate <=> Guanosine 3',5'-bis(diphosphate). Guanosine 3'-diphosphate 5'-triphosphate + H2O <=> Guanosine 3',5'-bis(diphosphate) + Orthophosphate (R03409, EC 3.6.1.11, 3.6.1.40). Catalysed by exopolyphosphatase / guanosine-5'-triphosphate,3'-diphosphate pyrophosphatase: I596_2719.
- Guanosine 3',5'-bis(diphosphate) <=> GDP. Guanosine 3',5'-bis(diphosphate) + H2O <=> GDP + Diphosphate (R00336, EC 3.1.7.2). Catalysed by GTP diphosphokinase / guanosine-3',5'-bis(diphosphate) 3'-diphosphatase: I596_2674.
- GDP <=> GTP. GTP + Pyruvate <=> GDP + Phosphoenolpyruvate (R00430, EC 2.7.1.40). Catalysed by pyruvate kinase: I596_961.
- GTP <=> 3',5'-Cyclic GMP. GTP <=> 3',5'-Cyclic GMP + Diphosphate (R00434, EC 4.6.1.1). Catalysed by adenylate cyclase: I596_409.
- Guanine <=> GMP. GMP + Diphosphate <=> Guanine + 5-Phospho-alpha-D-ribose 1-diphosphate (R01229, EC 2.4.2.8). Catalysed by hypoxanthine phosphoribosyltransferase: I596_505.
- Xanthine <=> Xanthosine 5'-phosphate. Xanthosine 5'-phosphate + Diphosphate <=> Xanthine + 5-Phospho-alpha-D-ribose 1-diphosphate (R02142, EC 2.4.2.8). Catalysed by hypoxanthine phosphoribosyltransferase: I596_505.
- Xanthosine 5'-phosphate <=> Xanthosine. Xanthosine 5'-phosphate + H2O <=> Xanthosine + Orthophosphate (R02719, EC 3.1.3.5). Catalysed by 5'-nucleotidase: I596_1589; 5'/3'-nucleotidase: I596_2099.
- dGTP <=> dGMP. dGTP + H2O <=> dGMP + Diphosphate (R01855, EC 3.6.1.-). Catalysed by XTP/dITP diphosphohydrolase: I596_1009.
- Deoxyguanosine <=> dGMP. dGMP + H2O <=> Deoxyguanosine + Orthophosphate (R01968, EC 3.1.3.5). Catalysed by 5'-nucleotidase: I596_1589; 5'/3'-nucleotidase: I596_2099.
- Dihydrofolate <=> Folate. Dihydrofolate + NAD+ <=> Folate + NADH + H+ (R02235, EC 1.5.1.3). Catalysed by dihydrofolate reductase: I596_1593.
- Folate <=> Tetrahydrofolate. Tetrahydrofolate + 2 NAD+ <=> Folate + 2 NADH + 2 H+ (R00937, EC 1.5.1.3). Catalysed by dihydrofolate reductase: I596_1593.
- Folinic acid <=> 5,10-Methenyltetrahydrofolate. ATP + Folinic acid + H+ <=> ADP + Orthophosphate + 5,10-Methenyltetrahydrofolate (R02301, EC 6.3.3.2). Catalysed by 5-formyltetrahydrofolate cyclo-ligase: I596_968.
- Tetrahydrofolate <=> 10-Formyltetrahydrofolate. L-Methionyl-tRNA + 10-Formyltetrahydrofolate <=> Tetrahydrofolate + N-Formylmethionyl-tRNA (R03940, EC 2.1.2.9). Catalysed by methionyl-tRNA formyltransferase: I596_464.
- Tetrahydrofolate <=> 5,10-Methenyltetrahydrofolate. 5'-Phosphoribosylglycinamide + 5,10-Methenyltetrahydrofolate + H2O <=> 5'-Phosphoribosyl-N-formylglycinamide + Tetrahydrofolate (R04326, EC 2.1.2.2). Catalysed by phosphoribosylglycinamide formyltransferase 1: I596_1848.
- Folate <=> Tetrahydrofolate. Tetrahydrofolate + 2 NADP+ <=> Folate + 2 NADPH + 2 H+ (R00940, EC 1.5.1.3). Catalysed by dihydrofolate reductase: I596_1593.
- Dihydrofolate <=> Folate. Dihydrofolate + NADP+ <=> Folate + NADPH + H+ (R02236, EC 1.5.1.3). Catalysed by dihydrofolate reductase: I596_1593.
- Thiosulfate <=> Sulfite. Thiosulfate + Cyanide ion <=> Sulfite + Thiocyanate (R01931, EC 2.8.1.1). Catalysed by thiosulfate/3-mercaptopyruvate sulfurtransferase: I596_2762; thiosulfate sulfurtransferase: I596_965.
- P1,P4-Bis(5'-adenosyl)tetraphosphate <=> ADP. P1,P4-Bis(5'-adenosyl)tetraphosphate + H2O <=> 2 ADP (R00125, EC 3.6.1.41). Catalysed by bis(5'-nucleosyl)-tetraphosphatase (symmetrical): I596_1595.
- AMP <=> Adenine. AMP + H2O <=> Adenine + D-Ribose 5-phosphate (R00182, EC 3.2.2.4). Catalysed by AMP nucleosidase: I596_144; pyrimidine/purine-5'-nucleotide nucleosidase: I596_1366.
- AMP <=> Adenosine. ATP + Adenosine <=> ADP + AMP (R00185, EC 2.7.1.20). Catalysed by adenosine kinase: I596_2775.
- Adenosine <=> Adenine. Adenosine + Orthophosphate <=> Adenine + alpha-D-Ribose 1-phosphate (R01561, EC 2.4.2.1). Catalysed by purine-nucleoside/S-methyl-5'-thioadenosine phosphorylase / adenosine deaminase: I596_1174.
- ATP <=> AMP. ATP + H2O <=> AMP + Diphosphate (R00087, EC 3.6.1.9). Catalysed by nucleoside triphosphate diphosphatase: I596_2770.
- ATP <=> 3',5'-Cyclic AMP. ATP <=> 3',5'-Cyclic AMP + Diphosphate (R00089, EC 4.6.1.1). Catalysed by adenylate cyclase: I596_409.
- dATP <=> dADP. dATP + Pyruvate <=> dADP + Phosphoenolpyruvate (R01138, EC 2.7.1.40). Catalysed by pyruvate kinase: I596_961.
- dADP <=> dAMP. ATP + dAMP <=> ADP + dADP (R01547, EC 2.7.4.3). Catalysed by adenylate kinase: I596_772.
- dAMP <=> Deoxyadenosine. dAMP + H2O <=> Deoxyadenosine + Orthophosphate (R02088, EC 3.1.3.5). Catalysed by 5'-nucleotidase: I596_1589; 5'/3'-nucleotidase: I596_2099.
- Sulfite <=> Sulfate. Sulfite + Quinone + H2O <=> Sulfate + Hydroquinone (R11487, EC 1.8.5.6). Catalysed by sulfite dehydrogenase (quinone) subunit SoeA: I596_517; sulfite dehydrogenase (quinone) subunit SoeB: I596_518; sulfite dehydrogenase (quinone) subunit SoeC: I596_520.
- L-Methionine <=> L-Methionine S-oxide. L-Methionine + Thioredoxin disulfide + H2O <=> L-Methionine S-oxide + Thioredoxin (R02025, EC 1.8.4.14). Catalysed by L-methionine (R)-S-oxide reductase: I596_3126.
- Cob(I)yrinate a,c diamide <=> Adenosyl cobyrinate a,c diamide. Cob(I)yrinate a,c diamide + ATP <=> Adenosyl cobyrinate a,c diamide + Triphosphate (R05220, EC 2.5.1.17). Catalysed by cob(I)alamin adenosyltransferase: I596_2157.
- IMP <=> Hypoxanthine. IMP + Diphosphate <=> Hypoxanthine + 5-Phospho-alpha-D-ribose 1-diphosphate (R01132, EC 2.4.2.8). Catalysed by hypoxanthine phosphoribosyltransferase: I596_505.
- Dimethylallyl diphosphate <=> tRNA containing 6-isopentenyladenosine. Dimethylallyl diphosphate + tRNA adenine <=> Diphosphate + tRNA containing 6-isopentenyladenosine (R01122, EC 2.5.1.75). Catalysed by tRNA dimethylallyltransferase: I596_1972.
- 3-Methyl-2-oxobutanoic acid <=> L-Valine. L-Valine + Pyruvate <=> 3-Methyl-2-oxobutanoic acid + L-Alanine (R01215, EC 2.6.1.66). Catalysed by alanine-synthesizing transaminase: I596_3793.
- 3-Methyl-2-oxobutanoic acid <=> L-Valine. L-Valine + H2O + NAD+ <=> 3-Methyl-2-oxobutanoic acid + Ammonia + NADH + H+ (R01434, EC 1.4.1.9). Catalysed by leucine dehydrogenase: I596_1169.
- 3-Methyl-2-oxobutanoic acid <=> [Dihydrolipoyllysine-residue (2-methylpropanoyl)transferase] S-(2-methylpropanoyl)dihydrolipoyllysine. 3-Methyl-2-oxobutanoic acid + Enzyme N6-(lipoyl)lysine <=> [Dihydrolipoyllysine-residue (2-methylpropanoyl)transferase] S-(2-methylpropanoyl)dihydrolipoyllysine + CO2 (R01701, EC 1.2.4.4). Catalysed by 2-oxoisovalerate dehydrogenase E1 component subunit alpha: I596_868; 2-oxoisovalerate dehydrogenase E1 component subunit beta: I596_867; 2-oxoisovalerate dehydrogenase E1 component: I596_3224.
- 2-Oxobutanoate <=> 2-(alpha-Hydroxypropyl)thiamine diphosphate. 2-Oxobutanoate + Thiamin diphosphate <=> 2-(alpha-Hydroxypropyl)thiamine diphosphate + CO2 (R10996, EC 1.2.4.4). Catalysed by 2-oxoisovalerate dehydrogenase E1 component subunit alpha: I596_868; 2-oxoisovalerate dehydrogenase E1 component subunit beta: I596_867; 2-oxoisovalerate dehydrogenase E1 component: I596_3224.
- 2-(alpha-Hydroxypropyl)thiamine diphosphate <=> Enzyme N6-(S-propyldihydrolipoyl)lysine. 2-(alpha-Hydroxypropyl)thiamine diphosphate + Enzyme N6-(lipoyl)lysine <=> Enzyme N6-(S-propyldihydrolipoyl)lysine + Thiamin diphosphate (R10997, EC 1.2.4.4). Catalysed by 2-oxoisovalerate dehydrogenase E1 component subunit alpha: I596_868; 2-oxoisovalerate dehydrogenase E1 component subunit beta: I596_867; 2-oxoisovalerate dehydrogenase E1 component: I596_3224.
- (S)-3-Methyl-2-oxopentanoic acid <=> L-Isoleucine. L-Isoleucine + NAD+ + H2O <=> (S)-3-Methyl-2-oxopentanoic acid + Ammonia + NADH + H+ (R02196, EC 1.4.1.9). Catalysed by leucine dehydrogenase: I596_1169.
- (S)-3-Methyl-2-oxopentanoic acid <=> [Dihydrolipoyllysine-residue (2-methylpropanoyl)transferase] S-(2-methylbutanoyl)dihydrolipoyllysine. (S)-3-Methyl-2-oxopentanoic acid + Enzyme N6-(lipoyl)lysine <=> [Dihydrolipoyllysine-residue (2-methylpropanoyl)transferase] S-(2-methylbutanoyl)dihydrolipoyllysine + CO2 (R04225, EC 1.2.4.4). Catalysed by 2-oxoisovalerate dehydrogenase E1 component subunit alpha: I596_868; 2-oxoisovalerate dehydrogenase E1 component subunit beta: I596_867; 2-oxoisovalerate dehydrogenase E1 component: I596_3224.
- (S)-2-Methylbutanoyl-CoA <=> [Dihydrolipoyllysine-residue (2-methylpropanoyl)transferase] S-(2-methylbutanoyl)dihydrolipoyllysine. (S)-2-Methylbutanoyl-CoA + Enzyme N6-(dihydrolipoyl)lysine <=> CoA + [Dihydrolipoyllysine-residue (2-methylpropanoyl)transferase] S-(2-methylbutanoyl)dihydrolipoyllysine (R03174, EC 2.3.1.168). Catalysed by 2-oxoisovalerate dehydrogenase E2 component (dihydrolipoyl transacylase): I596_866.
- D-Fructose 1-phosphate <=> Glycerone phosphate. D-Fructose 1-phosphate <=> Glycerone phosphate + D-Glyceraldehyde (R02568, EC 4.1.2.13). Catalysed by fructose-bisphosphate aldolase, class I: I596_1084; fructose-bisphosphate aldolase, class II: I596_2498.
- D-Mannose <=> D-Mannose 6-phosphate. Protein N(pi)-phospho-L-histidine + D-Mannose <=> Protein histidine + D-Mannose 6-phosphate (R02630, EC 2.7.1.191). Catalysed by mannose PTS system EIIA component: I596_1680.
- CTP <=> CMP. CTP + H2O <=> CMP + Diphosphate (R00515, EC 3.6.1.9, 3.6.1.-). Catalysed by nucleoside triphosphate diphosphatase: I596_2770; nucleoside triphosphate pyrophosphatase: I596_1930.
- CMP <=> Cytosine. CMP + H2O <=> Cytosine + D-Ribose 5-phosphate (R00510, EC 3.2.2.10). Catalysed by pyrimidine/purine-5'-nucleotide nucleosidase: I596_1366.
- CMP <=> Cytidine. CMP + H2O <=> Cytidine + Orthophosphate (R00511, EC 3.1.3.5). Catalysed by 5'-nucleotidase: I596_1589; 5'/3'-nucleotidase: I596_2099.
- CDP <=> CMP. ATP + CMP <=> ADP + CDP (R00512, EC 2.7.4.25). Catalysed by CMP/dCMP kinase: I596_1707.
- dCTP <=> dUTP. dCTP + H2O <=> dUTP + Ammonia (R02325, EC 3.5.4.13). Catalysed by dCTP deaminase: I596_2316.
- dUDP <=> dUMP. ATP + dUMP <=> ADP + dUDP (R02098, EC 2.7.4.9). Catalysed by dTMP kinase: I596_2274.
- L-Serine <=> Dehydroalanine. L-Serine <=> Dehydroalanine + H2O (R00590, EC 4.3.1.17). Catalysed by L-serine dehydratase: I596_2358.
- L-Serine <=> L-Cysteine. L-Serine + Hydrogen sulfide <=> L-Cysteine + H2O (R00891, EC 4.2.1.22). Catalysed by cystathionine beta-synthase: I596_69.
- L-Serine <=> 5,10-Methylenetetrahydromethanopterin. L-Serine + 5,6,7,8-Tetrahydromethanopterin <=> 5,10-Methylenetetrahydromethanopterin + Glycine + H2O (R09099, EC 2.1.2.1). Catalysed by glycine hydroxymethyltransferase: I596_630.
- N-Acetyl-D-glucosamine <=> N-Acetyl-alpha-D-glucosamine 1-phosphate. N-Acetyl-D-glucosamine + ATP <=> N-Acetyl-alpha-D-glucosamine 1-phosphate + ADP (R08968, EC 2.7.1.162, 2.7.1.-). Catalysed by N-acetylmuramate 1-kinase: I596_1855.
- Chitobiose <=> N-Acetyl-D-glucosamine. Chitobiose + H2O <=> 2 N-Acetyl-D-glucosamine (R00022, EC 3.2.1.52). Catalysed by beta-N-acetylhexosaminidase: I596_504.
- Uroporphyrinogen I <=> Coproporphyrinogen I. Uroporphyrinogen I <=> Coproporphyrinogen I + 4 CO2 (R04972, EC 4.1.1.37). Catalysed by uroporphyrinogen decarboxylase: I596_2368.
- Heme <=> Heme O. Heme + H2O + trans,trans-Farnesyl diphosphate <=> Heme O + Diphosphate (R07411, EC 2.5.1.141). Catalysed by heme o synthase: I596_3095.
- Heme O <=> Heme A. Heme O + H2O + 2 Acceptor <=> Heme A + 2 Reduced acceptor (R07412, EC 1.17.99.9). Catalysed by heme a synthase: I596_3094.
- Hydroxyproline <=> L-1-Pyrroline-3-hydroxy-5-carboxylate. Hydroxyproline + NAD+ <=> L-1-Pyrroline-3-hydroxy-5-carboxylate + NADH + H+ (R03291, EC 1.5.1.2). Catalysed by pyrroline-5-carboxylate reductase: I596_705.
- Hydroxyproline <=> L-1-Pyrroline-3-hydroxy-5-carboxylate. Hydroxyproline + NADP+ <=> L-1-Pyrroline-3-hydroxy-5-carboxylate + NADPH + H+ (R03293, EC 1.5.1.2). Catalysed by pyrroline-5-carboxylate reductase: I596_705.
- alpha-D-Ribose 1-phosphate <=> D-Ribose 5-phosphate (R01057, EC 5.4.2.2). Catalysed by phosphomannomutase / phosphoglucomutase: I596_3660.
- UMP <=> UTP. UTP + H2O <=> UMP + Diphosphate (R00662, EC 3.6.1.9, 3.6.1.-). Catalysed by nucleoside triphosphate diphosphatase: I596_2770; nucleoside triphosphate pyrophosphatase: I596_1930.
- UMP <=> Uridine. UMP + H2O <=> Uridine + Orthophosphate (R00963, EC 3.1.3.5). Catalysed by 5'-nucleotidase: I596_1589; 5'/3'-nucleotidase: I596_2099.
- UMP <=> Uracil. UMP + H2O <=> Uracil + D-Ribose 5-phosphate (R12955, EC 3.2.2.10). Catalysed by pyrimidine/purine-5'-nucleotide nucleosidase: I596_1366.
- Riboflavin <=> FMN. FMN + H2O <=> Riboflavin + Orthophosphate (R00548, EC 3.1.3.102). Catalysed by FMN hydrolase / 5-amino-6-(5-phospho-D-ribitylamino)uracil phosphatase: I596_2901.
- Thiamin diphosphate <=> Thiamin monophosphate. Thiamin diphosphate + H2O <=> Thiamin monophosphate + Orthophosphate (R00615, EC 3.6.1.-). Catalysed by ribosome biogenesis GTPase / thiamine phosphate phosphatase: I596_3794.
- Thiamin diphosphate <=> Thiamin triphosphate. Thiamin diphosphate + ADP <=> Thiamin triphosphate + AMP (R11319, EC 2.7.4.3). Catalysed by adenylate kinase: I596_772.
- Inositol 1-phosphate <=> myo-Inositol. Inositol 1-phosphate + H2O <=> myo-Inositol + Orthophosphate (R01185, EC 3.1.3.25). Catalysed by myo-inositol-1(or 4)-monophosphatase: I596_3012.
- Menaquinone <=> Menaquinol. Menaquinone + H+ + NADH <=> Menaquinol + NAD+ (R02964, EC 1.6.5.2). Catalysed by NAD(P)H dehydrogenase (quinone): I596_2667, I596_678; NAD(P)H dehydrogenase (quinone): I596_93.
- 2-Polyprenyl-6-methoxyphenol <=> 2-Polyprenyl-6-methoxy-1,4-benzoquinone. 2-Polyprenyl-6-methoxyphenol + Oxygen <=> 2-Polyprenyl-6-methoxy-1,4-benzoquinone + H2O (R08773, EC 1.14.13.-). Catalysed by 2-octaprenyl-6-methoxyphenol hydroxylase: I596_2154.
- 2-Polyprenyl-6-methoxy-1,4-benzoquinone <=> 2-Polyprenyl-3-methyl-6-methoxy-1,4-benzoquinone. 2-Polyprenyl-6-methoxy-1,4-benzoquinone + S-Adenosyl-L-methionine <=> 2-Polyprenyl-3-methyl-6-methoxy-1,4-benzoquinone + S-Adenosyl-L-homocysteine (R08774). Catalysed by demethylmenaquinone methyltransferase / 2-methoxy-6-polyprenyl-1,4-benzoquinol methylase: I596_2411.
- 2-Polyprenyl-3-methyl-6-methoxy-1,4-benzoquinone <=> 2-Polyprenyl-3-methyl-5-hydroxy-6-methoxy-1,4-benzoquinone. 2-Polyprenyl-3-methyl-6-methoxy-1,4-benzoquinone + Reduced acceptor + Oxygen <=> 2-Polyprenyl-3-methyl-5-hydroxy-6-methoxy-1,4-benzoquinone + Acceptor + H2O (R08775, EC 1.14.13.-). Catalysed by 3-demethoxyubiquinol 3-hydroxylase: I596_2256.
- Links Ubiquinol and Ubiquinone. 2 Ubiquinol + Oxygen + 4 H+ <=> 2 Ubiquinone + 2 H2O + 4 H+ (R11325, EC 7.1.1.7). Catalysed by cytochrome bd ubiquinol oxidase subunit I: I596_838; cytochrome bd ubiquinol oxidase subunit II: I596_839.
- meso-2,6-Diaminoheptanedioate <=> UDP-N-acetylmuramoyl-L-alanyl-gamma-D-glutamyl-meso-2,6-diaminopimelate. ATP + UDP-N-acetylmuramoyl-L-alanyl-D-glutamate + meso-2,6-Diaminoheptanedioate <=> ADP + Orthophosphate + UDP-N-acetylmuramoyl-L-alanyl-gamma-D-glutamyl-meso-2,6-diaminopimelate (R02788, EC 6.3.2.13). Catalysed by UDP-N-acetylmuramoyl-L-alanyl-D-glutamate--2,6-diaminopimelate ligase: I596_549.
- UDP-N-acetylmuramoyl-L-alanyl-gamma-D-glutamyl-meso-2,6-diaminopimelate <=> UDP-N-acetylmuramoyl-L-alanyl-D-glutamyl-6-carboxy-L-lysyl-D-alanyl-D-alanine. ATP + UDP-N-acetylmuramoyl-L-alanyl-gamma-D-glutamyl-meso-2,6-diaminopimelate + D-Alanyl-D-alanine <=> ADP + Orthophosphate + UDP-N-acetylmuramoyl-L-alanyl-D-glutamyl-6-carboxy-L-lysyl-D-alanyl-D-alanine (R04617, EC 6.3.2.10). Catalysed by UDP-N-acetylmuramoyl-tripeptide--D-alanyl-D-alanine ligase: I596_550.
- UDP-N-acetylmuramoyl-L-alanyl-D-glutamyl-6-carboxy-L-lysyl-D-alanyl-D-alanine <=> Undecaprenyl-diphospho-N-acetylmuramoyl-L-alanyl-D-glutamyl-meso-2,6-diaminopimeloyl-D-alanyl-D-alanine. UDP-N-acetylmuramoyl-L-alanyl-D-glutamyl-6-carboxy-L-lysyl-D-alanyl-D-alanine + di-trans,poly-cis-Undecaprenyl phosphate <=> UMP + Undecaprenyl-diphospho-N-acetylmuramoyl-L-alanyl-D-glutamyl-meso-2,6-diaminopimeloyl-D-alanyl-D-alanine (R05630, EC 2.7.8.13). Catalysed by phospho-N-acetylmuramoyl-pentapeptide-transferase: I596_551.
- Undecaprenyl-diphospho-N-acetylmuramoyl-L-alanyl-D-glutamyl-meso-2,6-diaminopimeloyl-D-alanyl-D-alanine <=> Undecaprenyl-diphospho-N-acetylmuramoyl-(N-acetylglucosamine)-L-alanyl-D-glutamyl-meso-2,6-diaminopimeloyl-D-alanyl-D-alanine. Undecaprenyl-diphospho-N-acetylmuramoyl-L-alanyl-D-glutamyl-meso-2,6-diaminopimeloyl-D-alanyl-D-alanine + UDP-N-acetyl-alpha-D-glucosamine <=> Undecaprenyl-diphospho-N-acetylmuramoyl-(N-acetylglucosamine)-L-alanyl-D-glutamyl-meso-2,6-diaminopimeloyl-D-alanyl-D-alanine + UDP (R05032, EC 2.4.1.227). Catalysed by UDP-N-acetylglucosamine--N-acetylmuramyl-(pentapeptide) pyrophosphoryl-undecaprenol N-acetylglucosamine transferase: I596_553.
- UDP-glucose <=> D-Glucose 1-phosphate. UDP-glucose + H2O <=> UMP + D-Glucose 1-phosphate (R00287, EC 3.6.1.9). Catalysed by nucleoside triphosphate diphosphatase: I596_2770.
- UDP-glucose <=> alpha,alpha'-Trehalose 6-phosphate. UDP-glucose + alpha-D-Glucose 6-phosphate <=> UDP + alpha,alpha'-Trehalose 6-phosphate (R02737, EC 2.4.1.15). Catalysed by trehalose 6-phosphate synthase: I596_2957.
- alpha,alpha'-Trehalose 6-phosphate <=> alpha,alpha-Trehalose. alpha,alpha'-Trehalose 6-phosphate + H2O <=> alpha,alpha-Trehalose + Orthophosphate (R02778, EC 3.1.3.12). Catalysed by trehalose 6-phosphate phosphatase: I596_2959.
- O-Succinyl-L-homoserine <=> 2-Oxobutanoate. O-Succinyl-L-homoserine + H2O <=> 2-Oxobutanoate + Succinate + Ammonia (R00999, EC 2.5.1.48). Catalysed by cystathionine gamma-synthase: I596_736.
- O-Succinyl-L-homoserine <=> L-Homocysteine. O-Succinyl-L-homoserine + Hydrogen sulfide <=> L-Homocysteine + Succinate (R01288, EC 2.5.1.48). Catalysed by cystathionine gamma-synthase: I596_736.
- L-Formylkynurenine <=> Formylanthranilate. L-Formylkynurenine + H2O <=> Formylanthranilate + L-Alanine (R03936, EC 3.7.1.3). Catalysed by kynureninase: I596_654.
- Anthranilate <=> L-Kynurenine. L-Kynurenine + H2O <=> Anthranilate + L-Alanine (R00987, EC 3.7.1.3). Catalysed by kynureninase: I596_654.
- 3-Hydroxyanthranilate <=> Cinnavalininate. 2 3-Hydroxyanthranilate + 4 Oxygen <=> Cinnavalininate + 2 Superoxide + 2 Hydrogen peroxide + 2 H+ (R02670, EC 1.11.1.6). Catalysed by catalase: I596_186, I596_2307.
- Nicotinate D-ribonucleotide <=> Deamino-NAD+. Deamino-NAD+ + H2O <=> AMP + Nicotinate D-ribonucleotide (R03004, EC 3.6.1.22, 3.6.1.9). Catalysed by NAD+ diphosphatase: I596_3324; nucleoside triphosphate diphosphatase: I596_2770.
- Nicotinate D-ribonucleotide <=> Nicotinate D-ribonucleoside. Nicotinate D-ribonucleotide + H2O <=> Nicotinate D-ribonucleoside + Orthophosphate (R03346, EC 3.1.3.5). Catalysed by 5'-nucleotidase: I596_1589; 5'/3'-nucleotidase: I596_2099.
- NAD+ <=> NADP+. ATP + NAD+ <=> ADP + NADP+ (R00104, EC 2.7.1.23). Catalysed by NAD+ kinase: I596_3318.
- NAD+ <=> NADP+. NADPH + NAD+ + H+ <=> NADP+ + NADH + H+ (R13176, EC 7.1.1.1). Catalysed by proton-translocating NAD(P)+ transhydrogenase subunit alpha: I596_1936, I596_1937; proton-translocating NAD(P)+ transhydrogenase subunit beta: I596_1938.
- dGDP <=> dGTP. dGTP + Pyruvate <=> dGDP + Phosphoenolpyruvate (R01858, EC 2.7.1.40). Catalysed by pyruvate kinase: I596_961.
- dGDP <=> dGMP. ATP + dGMP <=> ADP + dGDP (R02090, EC 2.7.4.8). Catalysed by guanylate kinase: I596_1006.
- dCDP <=> dCMP. ATP + dCMP <=> ADP + dCDP (R01665, EC 2.7.4.25). Catalysed by CMP/dCMP kinase: I596_1707.
- 4-Methyl-2-oxopentanoate <=> L-Leucine. L-Leucine + H2O + NAD+ <=> 4-Methyl-2-oxopentanoate + Ammonia + NADH + H+ (R01088, EC 1.4.1.9). Catalysed by leucine dehydrogenase: I596_1169.
- Links Enzyme N6-(lipoyl)lysine + 4-Methyl-2-oxopentanoate and [Dihydrolipoyllysine-residue (2-methylpropanoyl)transferase] S-(3-methylbutanoyl)dihydrolipoyllysine. 4-Methyl-2-oxopentanoate + Enzyme N6-(lipoyl)lysine <=> [Dihydrolipoyllysine-residue (2-methylpropanoyl)transferase] S-(3-methylbutanoyl)dihydrolipoyllysine + CO2 (R01702, EC 1.2.4.4). Catalysed by 2-oxoisovalerate dehydrogenase E1 component subunit alpha: I596_868; 2-oxoisovalerate dehydrogenase E1 component subunit beta: I596_867; 2-oxoisovalerate dehydrogenase E1 component: I596_3224.
- L-Alanine <=> Pyruvate. L-Alanine + NAD+ + H2O <=> Pyruvate + Ammonia + NADH + H+ (R00396, EC 1.4.1.1). Catalysed by alanine dehydrogenase: I596_1821.
- L-Alanine <=> D-Alanine (R00401, EC 5.1.1.1). Catalysed by alanine racemase: I596_1610.
- Formate <=> CO2. Formate + NAD+ <=> H+ + CO2 + NADH (R00519, EC 1.17.1.9). Catalysed by formate dehydrogenase major subunit: I596_1992, I596_1993, I596_207; formate dehydrogenase iron-sulfur subunit: I596_1991, I596_206; formate dehydrogenase subunit delta: I596_212; formate dehydrogenase subunit gamma: I596_1990, I596_205.
- Indole <=> L-Tryptophan. L-Serine + Indole <=> L-Tryptophan + H2O (R00674, EC 4.2.1.20). Catalysed by tryptophan synthase alpha chain: I596_1963; tryptophan synthase beta chain: I596_1962.
- Pyridoxal phosphate <=> Pyridoxamine phosphate. Pyridoxamine phosphate + H2O + Oxygen <=> Pyridoxal phosphate + Ammonia + Hydrogen peroxide (R00277, EC 1.4.3.5). Catalysed by pyridoxamine 5'-phosphate oxidase: I596_700.
- Pyridoxamine phosphate <=> Pyridoxamine. ATP + Pyridoxamine <=> ADP + Pyridoxamine phosphate (R02493, EC 2.7.1.35). Catalysed by pyridoxine kinase: I596_2873.
- D-Glucono-1,5-lactone <=> D-Glucose. D-Glucose + Ubiquinone <=> D-Glucono-1,5-lactone + Ubiquinol (R06620, EC 1.1.5.2). Catalysed by quinoprotein glucose dehydrogenase: I596_930.
- O-Phospho-L-serine <=> L-Cysteine. O-Phospho-L-serine + Hydrogen sulfide <=> L-Cysteine + Orthophosphate (R07274, EC 2.5.1.47). Catalysed by cysteine synthase: I596_1542, I596_1736.
- Thymidine <=> dTMP. ATP + Thymidine <=> ADP + dTMP (R01567, EC 2.7.1.21). Catalysed by thymidine kinase: I596_33.
- dTTP <=> dTMP. dTTP + H2O <=> dTMP + Diphosphate (R11323, EC 3.6.1.9, 3.6.1.-). Catalysed by nucleoside triphosphate diphosphatase: I596_2770; nucleoside triphosphate pyrophosphatase: I596_1930.
- dTMP <=> Thymine. dTMP + H2O <=> Thymine + 2-Deoxy-D-ribose 1-phosphate (R12956, EC 3.2.2.10). Catalysed by pyrimidine/purine-5'-nucleotide nucleosidase: I596_1366.
- Thymidine <=> dTMP. dTMP + H2O <=> Thymidine + Orthophosphate (R01569, EC 3.1.3.5). Catalysed by 5'-nucleotidase: I596_1589; 5'/3'-nucleotidase: I596_2099.
- 7,8-Diaminononanoate <=> 8-Amino-7-(carboxyamino)nonanoate. 7,8-Diaminononanoate + CO2 <=> 8-Amino-7-(carboxyamino)nonanoate (R12933, EC 6.3.3.3). Catalysed by dethiobiotin synthetase: I596_3123.
- 3-Hydroxypimeloyl-CoA <=> 3-Oxopimeloyl-CoA. 3-Hydroxypimeloyl-CoA + NAD+ <=> 3-Oxopimeloyl-CoA + NADH + H+ (R05305, EC 1.1.1.35). Catalysed by 3-hydroxyacyl-CoA dehydrogenase / enoyl-CoA hydratase / 3-hydroxybutyryl-CoA epimerase: I596_485; 3-hydroxyacyl-CoA dehydrogenase: I596_1378.
- 3-Oxopimeloyl-CoA <=> Glutaryl-CoA. 3-Oxopimeloyl-CoA + CoA <=> Glutaryl-CoA + Acetyl-CoA (R05586, EC 2.3.1.16). Catalysed by acetyl-CoA acyltransferase: I596_1377.
- Biotin <=> Biotinyl-5'-AMP. ATP + Biotin <=> Diphosphate + Biotinyl-5'-AMP (R01074, EC 6.3.4.15). Catalysed by BirA family transcriptional regulator, biotin operon repressor / biotin---[acetyl-CoA-carboxylase] ligase: I596_30.
- Biotinyl-5'-AMP <=> Holo-[carboxylase]. Biotinyl-5'-AMP + Apo-[carboxylase] <=> AMP + Holo-[carboxylase] (R05145, EC 6.3.4.15). Catalysed by BirA family transcriptional regulator, biotin operon repressor / biotin---[acetyl-CoA-carboxylase] ligase: I596_30.
- HCO3- <=> CO2. HCO3- + H+ <=> CO2 + H2O (R10092, EC 4.2.1.1). Catalysed by carbonic anhydrase: I596_1514.
- S-Adenosyl-L-homocysteine <=> S-Inosyl-L-homocysteine. S-Adenosyl-L-homocysteine + H2O <=> S-Inosyl-L-homocysteine + Ammonia (R00193, EC 3.5.4.28). Catalysed by 5-methylthioadenosine/S-adenosylhomocysteine deaminase: I596_2148.
- 7,8-Dihydrobiopterin <=> Biopterin. 7,8-Dihydrobiopterin + NADP+ <=> Biopterin + NADPH + H+ (R12644, EC 1.5.1.33). Catalysed by pteridine reductase: I596_2416.
- Tetrahydrobiopterin <=> Biopterin. Tetrahydrobiopterin + 2 NADP+ <=> Biopterin + 2 NADPH + 2 H+ (R01812, EC 1.5.1.33). Catalysed by pteridine reductase: I596_2416.
- Tetrahydrobiopterin <=> 4a-Hydroxytetrahydrobiopterin. L-Phenylalanine + Tetrahydrobiopterin + Oxygen <=> L-Tyrosine + 4a-Hydroxytetrahydrobiopterin (R07211, EC 1.14.16.1). Catalysed by phenylalanine-4-hydroxylase: I596_3495.
- 4a-Hydroxytetrahydrobiopterin <=> Dihydrobiopterin. 4a-Hydroxytetrahydrobiopterin <=> Dihydrobiopterin + H2O (R04734, EC 4.2.1.96). Catalysed by 4a-hydroxytetrahydrobiopterin dehydratase: I596_2592.
- Tetrahydrobiopterin <=> 7,8-Dihydrobiopterin. Tetrahydrobiopterin + NADP+ <=> 7,8-Dihydrobiopterin + NADPH + H+ (R11765, EC 1.5.1.3, 1.5.1.33). Catalysed by dihydrofolate reductase: I596_1593; pteridine reductase: I596_2416.
- Formaldehyde <=> S-(Hydroxymethyl)glutathione. Glutathione + Formaldehyde <=> S-(Hydroxymethyl)glutathione (R06982, EC 4.4.1.22). Catalysed by S-(hydroxymethyl)glutathione synthase: I596_2122.
- S-(Hydroxymethyl)glutathione <=> S-Formylglutathione. S-(Hydroxymethyl)glutathione + NAD+ <=> S-Formylglutathione + NADH + H+ (R06983, EC 1.1.1.284). Catalysed by S-(hydroxymethyl)glutathione dehydrogenase / alcohol dehydrogenase: I596_2121.
- S-Formylglutathione <=> Formate. S-Formylglutathione + H2O <=> Formate + Glutathione (R00527, EC 3.1.2.12). Catalysed by S-formylglutathione hydrolase: I596_2683.
- Molybdoenzyme molybdenum cofactor <=> Guanylyl molybdenum cofactor. Molybdoenzyme molybdenum cofactor + GTP <=> Guanylyl molybdenum cofactor + Diphosphate (R11581, EC 2.7.7.77). Catalysed by molybdenum cofactor guanylyltransferase: I596_1387.
- Molybdoenzyme molybdenum cofactor <=> Cytidylyl molybdenum cofactor. Molybdoenzyme molybdenum cofactor + CTP <=> Cytidylyl molybdenum cofactor + Diphosphate (R11582, EC 2.7.7.76). Catalysed by molybdenum cofactor cytidylyltransferase: I596_3033.
- 5-Oxoproline <=> L-Glutamate. ATP + 5-Oxoproline + 2 H2O <=> ADP + Orthophosphate + L-Glutamate (R00251, EC 3.5.2.9). Catalysed by 5-oxoprolinase (ATP-hydrolysing) subunit A: I596_2465.
- Propanoate <=> Propanoyl-CoA. ATP + Propanoate + CoA <=> AMP + Diphosphate + Propanoyl-CoA (R00925, EC 6.2.1.1, 6.2.1.17). Catalysed by acetyl-CoA synthetase: I596_72; propionyl-CoA synthetase: I596_712.
- D-Tagatose 6-phosphate <=> D-Tagatose 1,6-bisphosphate. D-Tagatose 6-phosphate + ATP <=> D-Tagatose 1,6-bisphosphate + ADP (R03236, EC 2.7.1.11). Catalysed by ATP-dependent phosphofructokinase / diphosphate-dependent phosphofructokinase: I596_773.
- myo-Inositol 4-phosphate <=> myo-Inositol. myo-Inositol 4-phosphate + H2O <=> myo-Inositol + Orthophosphate (R01186, EC 3.1.3.25). Catalysed by myo-inositol-1(or 4)-monophosphatase: I596_3012.
- Agmatine <=> N-Carbamoylputrescine. Agmatine + H2O <=> N-Carbamoylputrescine + Ammonia (R01416, EC 3.5.3.12). Catalysed by agmatine deiminase: I596_901, I596_903.
- N-Carbamoylputrescine <=> Putrescine. N-Carbamoylputrescine + H2O <=> Putrescine + CO2 + Ammonia (R01152, EC 3.5.1.53). Catalysed by N-carbamoylputrescine amidase: I596_1791.
- 3,4-Dihydroxymandelaldehyde <=> 3,4-Dihydroxyphenylethyleneglycol. 3,4-Dihydroxyphenylethyleneglycol + NAD+ <=> 3,4-Dihydroxymandelaldehyde + NADH + H+ (R04880, EC 1.1.1.1). Catalysed by S-(hydroxymethyl)glutathione dehydrogenase / alcohol dehydrogenase: I596_2121; alcohol dehydrogenase, propanol-preferring: I596_1749.
- N-Methylhydantoin <=> N-Carbamoylsarcosine. ATP + N-Methylhydantoin + 2 H2O <=> ADP + Orthophosphate + N-Carbamoylsarcosine (R03187, EC 3.5.2.14). Catalysed by N-methylhydantoinase A: I596_2206; N-methylhydantoinase B: I596_2205.
- L-Glutamate 5-semialdehyde <=> L-Glutamate. L-Glutamate 5-semialdehyde + NAD+ + H2O <=> L-Glutamate + NADH + H+ (R00245, EC 1.2.1.88). Catalysed by RHH-type transcriptional regulator, proline utilization regulon repressor / proline dehydrogenase / delta 1-pyrroline-5-carboxylate dehydrogenase: I596_3085.
- 3'-Phosphoadenylyl sulfate <=> Adenylyl sulfate. 3'-Phosphoadenylyl sulfate + H2O <=> Adenylyl sulfate + Orthophosphate (R00508, EC 3.1.3.7). Catalysed by 3'(2'), 5'-bisphosphate nucleotidase: I596_2771.
- sn-Glycerol 3-phosphate <=> Glycerone phosphate. sn-Glycerol 3-phosphate + NAD+ <=> Glycerone phosphate + NADH + H+ (R00842, EC 1.1.1.94). Catalysed by glycerol-3-phosphate dehydrogenase (NAD(P)+): I596_3746.
- sn-Glycerol 3-phosphate <=> Glycerone phosphate. sn-Glycerol 3-phosphate + NADP+ <=> Glycerone phosphate + NADPH + H+ (R00844, EC 1.1.1.94). Catalysed by glycerol-3-phosphate dehydrogenase (NAD(P)+): I596_3746.
- 1-Organyl-2-lyso-sn-glycero-3-phosphocholine <=> 1-Radyl-2-acyl-sn-glycero-3-phosphocholine. 1-Radyl-2-acyl-sn-glycero-3-phosphocholine + H2O <=> 1-Organyl-2-lyso-sn-glycero-3-phosphocholine + Carboxylate (R07387, EC 3.1.1.4). Catalysed by phospholipase A1/A2: I596_3638.
- 1,2-Diacyl-sn-glycerol <=> Phosphatidate. ATP + 1,2-Diacyl-sn-glycerol <=> ADP + Phosphatidate (R02240, EC 2.7.1.107). Catalysed by diacylglycerol kinase (ATP): I596_3358.

The pathway described above: Metabolic pathways - Dokdonella koreensis
KEGG pathway dko01100
